One subsystem of C_beijerinckii_791 (DriesClose/Validation-PaRMMoSaHN), a genome-scale metabolic model of an organism or community that the file does not name: 3 reactions and 6 genes.

1. dTTP:alpha-D-glucose-1-phosphate thymidylyltransferase, EC 2.7.7.24
   Glucose-1-phosphate + TTP <-> PPi + dTDPglucose  (cytosol)
   Genes: HFBJIN_13580 or HFBJIN_24235

2. dTDPglucose 4,6-hydro-lyase, EC 4.2.1.46
   dTDPglucose -> H2O + dTDP-4-oxo-6-deoxy-D-glucose  (cytosol)
   Genes: HFBJIN_13460 or HFBJIN_24225

3. dTDP-4-dehydro-6-deoxy-D-glucose 3,5-epimerase, EC 5.1.3.13
   dTDP-4-oxo-6-deoxy-D-glucose <-> dTDP-4-oxo-L-rhamnose  (cytosol)
   Genes: HFBJIN_13575 or HFBJIN_24230

Genes: HFBJIN_13580, HFBJIN_24235, HFBJIN_13460, HFBJIN_24225, HFBJIN_13575, HFBJIN_24230

Subsystem: dTDP-4-O-demethyl-beta-L-noviose biosynthesis